SRR9206082.asm1 (Gibbons-Lab/2021_microbiome_course_data): Amino acids and related molecules
Organism: an organism or community that the file does not name
18 reactions and 12 genes.
The model file names no subsystems; reactions are grouped by the subsystem or pathway that their identifiers have in BiGG, VMH, KEGG or MetaCyc, so a group may be only a fragment of its pathway.

1. Tetrahydrodipicolinate acetyltransferase (APATi), EC 2.3.1.-, 2.3.1.89
   Acetyl-CoA + H2O + 2,3,4,5-Tetrahydrodipicolinate <-> N Acetyl L 2 amino 6 oxopimelate + CoA  (cytosol)

2. Acetyl L L diaminopimelate aminotransferase (APTA1i)
   N Acetyl L 2 amino 6 oxopimelate + L-Glutamate -> N6 Acetyl LL 2 6 diaminopimelate + 2-Oxoglutarate  (cytosol)
   Genes: k141_637_11

3. N6 acetyl LL 2 6 diaminoheptanedioate amidohydrolase (ADPDA)
   N6 Acetyl LL 2 6 diaminopimelate + H2O <-> LL-2,6-Diaminoheptanedioate + Acetate  (cytosol)

4. Histidinol phosphate transaminase (HSTPTr), EC 2.6.1.9
   L-Glutamate + 3-(Imidazol-4-yl)-2-oxopropyl phosphate <-> 2-Oxoglutarate + L-Histidinol phosphate  (cytosol)
   Genes: k141_932_62

5. Dihydroxy acid dehydratase  2 3 dihydroxy 3 methylpentanoate (DHAD3)
   (R)-2,3-Dihydroxy-3-methylpentanoate -> R 2 Oxo 3 methylpentanoate + H2O  (cytosol)
   Genes: k141_203_56

6. Isoleucine dehydrogenase (ILEDHr), EC 1.4.1.20, 1.4.1.9
   H2O + L-Isoleucine + NAD+ <-> R 2 Oxo 3 methylpentanoate + H+ + NADH + Ammonium  (cytosol)

7. Imidazole glycerol 3 phosphate synthase (IG3PS_1), EC 2.4.2.-, 4.1.3.-
   L-Glutamine + 5-[(5-phospho-1-deoxyribulos-1-ylamino)methylideneamino]-1-(5-phosphoribosyl)imidazole-4-carboxamide -> 5-Amino-1-(5-Phospho-D-ribosyl)imidazole-4-carboxamide + D-erythro-1-(Imidazol-4-yl)glycerol 3-phosphate + L-Glutamate + H+  (cytosol)
   Genes: k141_514_133 or (k141_514_131 and k141_514_133)

8. Imidazoleglycerol phosphate dehydratase (IGPDH_1), EC 4.2.1.19
   D-erythro-1-(Imidazol-4-yl)glycerol 3-phosphate -> H2O + 3-(Imidazol-4-yl)-2-oxopropyl phosphate  (cytosol)
   Genes: k141_932_61

9. Imidazolonepropionase (IZPN_1), EC 3.5.2.7
   4-Imidazolone-5-propanoate + H2O -> N-Formimidoyl-L-glutamate  (cytosol)
   Genes: k141_1038_17

10. L methionine S oxide reductase  trdrd (METSR_S1), EC 1.8.4.13, 1.8.4.14
   L Methionine S oxide + Reduced thioredoxin -> H2O + L-Methionine + Oxidized thioredoxin  (cytosol)
   Genes: k141_379_13

11. L methionine R oxide  H2O2 (METSR_R2)
   Hydrogen peroxide + L-Methionine -> H2O + L methionine R oxide  (cytosol)
   Genes: k141_379_13

12. L methionine R oxide reductase  trdrd (METSR_R1)
   L methionine R oxide + Reduced thioredoxin -> H2O + L-Methionine + Oxidized thioredoxin  (cytosol)
   Genes: k141_379_13

13. Phosphoribosyl AMP cyclohydrolase (PRAMPC_1), EC 3.5.4.19
   H2O + 1-(5-Phosphoribosyl)-AMP -> 1-(5-Phosphoribosyl)-5-[(5-phosphoribosylamino)methylideneamino]imidazole-4-carboxamide  (cytosol)
   Genes: k141_514_134

14. 5 deoxyribos 5 ylhomocysteinase (RHCYS), EC 4.4.1.21
   H2O + S-Ribosyl-L-homocysteine -> L-Homocysteine + D-Ribose  (cytosol)

15. Sulfinoalanine decarboxylase (SALADC2), EC 4.1.1.15, 4.1.1.29
   L-Cysteate + H+ -> CO2 + Taurine  (cytosol)

16. O succinylhomoserine lyase  methanethiol (SHSL3), EC 4.2.99.9
   Methanethiol + O-Succinyl-L-homoserine -> H+ + L-Methionine + Succinate  (cytosol)
   Genes: k141_688_29

17. Tryptophanase  L cysteine (TRPAS1), EC 4.4.1.1, 4.4.1.28, 4.4.1.8
   L-Cysteine + H2O -> Hydrogen sulfide + Ammonium + Pyruvate  (cytosol)
   Genes: k141_376_22

18. 2 keto 4 methylthiobutyrate transamination (UNK5)
   2-keto-4-methylthiobutyrate + L-Aspartate -> L-Methionine + Oxaloacetate  (cytosol)
   Genes: k141_456_101

Genes: k141_637_11, k141_203_56, k141_932_62, k141_514_133, k141_514_131, k141_932_61, k141_1038_17, k141_379_13, k141_514_134, k141_688_29, k141_376_22, k141_456_101